One subsystem of Turicibacter_0 (cgj-tang/MAMBO_MCMC_run), a genome-scale metabolic model of an organism or community that the file does not name: 7 reactions and 5 genes.
The model file names no subsystems; reactions are grouped by the subsystem or pathway that their identifiers have in BiGG, VMH, KEGG or MetaCyc, so a group may be only a fragment of its pathway.

1. ATP:pantothenate 4'-phosphotransferase, EC 2.7.1.33
   ATP + PAN <-> ADP + 4-phosphopantothenate  (cytosol_0)
   Genes: kb|g.3046.peg.1044

2. phosphopantothenate-cysteine ligase, EC 6.3.2.5
   CTP + L-Cysteine + 4-phosphopantothenate <-> PPi + CMP + (R)-4'-Phosphopantothenoyl-L-cysteine  (cytosol_0)
   Genes: kb|g.3046.peg.1294

3. N-[(R)-4'-Phosphopantothenoyl]-L-cysteine carboxy-lyase, EC 4.1.1.36
   H+ + (R)-4'-Phosphopantothenoyl-L-cysteine -> CO2 + Phosphopantetheine  (cytosol_0)
   Genes: (kb|g.3046.peg.1294) and (kb|g.3046.peg.1294)

4. ATP:pantetheine-4'-phosphate adenylyltransferase, EC 2.7.7.3
   ATP + Phosphopantetheine <-> PPi + Dephospho-CoA  (cytosol_0)
   Genes: kb|g.3046.peg.2418

5. ATP:dephospho-CoA 3'-phosphotransferase, EC 2.7.1.24
   ATP + Dephospho-CoA -> ADP + CoA  (cytosol_0)
   Genes: kb|g.3046.peg.1055

6. 4 Phosphopantothenate L cysteine ligase, EC 6.3.2.5, 6.3.2.51
   ATP + L-Cysteine + 4-phosphopantothenate -> PPi + AMP + (R)-4'-Phosphopantothenoyl-L-cysteine  (cytosol_0)
   Genes: kb|g.3046.peg.1294

7. CoA:apo-[acyl-carrier-protein] pantetheinephosphotransferase, EC 2.7.8.-, 2.7.8.7
   CoA + apo-ACP <-> Adenosine 3-5-bisphosphate + ACP  (cytosol_0)
   Genes: kb|g.3046.peg.1951

Subsystem: Pantothenate and CoA biosynthesis